# Cardiolipin Biosynthesis CL(16:0/16:1(9Z)/16:1(9Z)/16:0) (SMP0092533, PW093554)

Organism: Rattus norvegicus
Category: Metabolic

## Description
Cardiolipin (CL) is an important component of the inner mitochondrial membrane where it constitutes about 20% of the total lipid composition. It is essential for the optimal function of numerous enzymes that are involved in mitochondrial energy metabolism (Wikipedia). Cardiolipin biosynthesis occurs mainly in the mitochondria, but there also exists an alternative synthesis route for CDP-diacylglycerol that takes place in the endoplasmic reticulum. This second route may supplement this pathway. All membrane-localized enzymes are coloured dark green in the image. First, dihydroxyacetone phosphate (or glycerone phosphate) from glycolysis is used by the cytosolic enzyme glycerol-3-phosphate dehydrogenase [NAD(+)] to synthesize sn-glycerol 3-phosphate. Second, the mitochondrial outer membrane enzyme glycerol-3-phosphate acyltransferase esterifies an acyl-group to the sn-1 position of sn-glycerol 3-phosphate to form 1-acyl-sn-glycerol 3-phosphate (lysophosphatidic acid or LPA). Third, the enzyme 1-acyl-sn-glycerol-3-phosphate acyltransferase converts LPA into phosphatidic acid (PA or 1,2-diacyl-sn-glycerol 3-phosphate) by esterifying an acyl-group to the sn-2 position of the glycerol backbone. PA is then transferred to the inner mitochondrial membrane to continue cardiolipin synthesis. Fourth, magnesium-dependent phosphatidate cytidylyltransferase catalyzes the conversion of PA into CDP-diacylglycerol. Fifth, CDP-diacylglycerol--glycerol-3-phosphate 3-phosphatidyltransferase synthesizes phosphatidylglycerophosphate (PGP). Sixth, phosphatidylglycerophosphatase and protein-tyrosine phosphatase dephosphorylates PGP to form phosphatidylglycerol (PG). Last, cardiolipin synthase catalyzes the synthesis of cardiolipin by transferring a phosphatidyl group from a second CDP-diacylglycerol to PG. It requires a divalent metal cation cofactor.

## Reactions and transport
1. NADH + Dihydroxyacetone phosphate + Hydrogen Ion => NAD + Glycerol 3-phosphate; catalysed by Glycerol-3-phosphate dehydrogenase [NAD(+)], cytoplasmic (Gpd1l)
2. Palmityl-CoA + Glycerol 3-phosphate => Coenzyme A + LPA(16:0/0:0); catalysed by Glycerol-3-phosphate acyltransferase 2, mitochondrial (Gpat2)
3. LPA(16:0/0:0) + Palmitoleyl-CoA => Coenzyme A + PA(16:0/16:1(9Z)); catalysed by 1-acylglycerol-3-phosphate O-acyltransferase 1
4. Transport: PA(16:0/16:1(9Z)) [Mitochondrial Outer Membrane] => PA(16:0/16:1(9Z)) [Mitochondrial Inner Membrane]
5. Cytidine triphosphate + PA(16:0/16:1(9Z)) => CDP-DG(16:0/16:1(9Z)) + Pyrophosphate; catalysed by Phosphatidate cytidylyltransferase (Cds2); EC 2.7.7.41
6. CDP-DG(16:0/16:1(9Z)) + Glycerol 3-phosphate => PGP(16:0/16:1(9Z)) + Cytidine monophosphate; catalysed by CDP-diacylglycerol--glycerol-3-phosphate 3-phosphatidyltransferase (Pgs1); EC 2.7.8.5
7. PGP(16:0/16:1(9Z)) + Water => PG(16:0/16:1(9Z)) + Phosphate; catalysed by Phosphatidylglycerophosphatase and protein-tyrosine phosphatase 1 (Ptpmt1)
8. PG(16:0/16:1(9Z)) + CDP-DG(16:1(9Z)/16:0) => Cytidine monophosphate + CL(16:0/16:1(9Z)/16:1(9Z)/16:0); catalysed by Cardiolipin synthase (CMP-forming) (Crls1)

## Linked pathways
Glycolysis via Dihydroxyacetone phosphate

## Proteins
Phosphatidate cytidylyltransferase (Cds2, G3V8W2); Phosphatidylglycerophosphatase and protein-tyrosine phosphatase 1 (Ptpmt1, G3V7B6); CDP-diacylglycerol--glycerol-3-phosphate 3-phosphatidyltransferase (Pgs1, D4A5W8); Cardiolipin synthase (CMP-forming) (Crls1, Q5U2V5); Glycerol-3-phosphate dehydrogenase [NAD(+)] (Gpd1l, D3ZAP9); Glycerol-3-phosphate acyltransferase 2, mitochondrial (Gpat2, D3ZI76); 1-acylglycerol-3-phosphate O-acyltransferase 1

## Metabolites
CDP-DG(16:0/16:1(9Z)); CDP-DG(16:1(9Z)/16:0); CL(16:0/16:1(9Z)/16:1(9Z)/16:0); Coenzyme A; Cytidine monophosphate; Cytidine triphosphate; Dihydroxyacetone phosphate; Glycerol 3-phosphate; Hydrogen Ion; LPA(16:0/0:0); NAD; NADH; PA(16:0/16:1(9Z)); PG(16:0/16:1(9Z)); PGP(16:0/16:1(9Z)); Palmitoleyl-CoA; Palmityl-CoA; Phosphate; Pyrophosphate; Water